Lactobacillus casei strain HZ-1 (Tjmoutinho/Lactobacillus): Exchange and demand reactions
Organism: Lacticaseibacillus casei
106 reactions.

Boundary reactions, extracellular, both ways: H+; L-methionine R-oxide; Pb; Glycine; L-alanylglycine; ala-L-Thr-L; ala-L-glu-L; Salicin; Cd2+; GLUM; D-Fructose; Glycerol-3-phosphate; H2O; Cu2+; D-Mannitol; Cys-Gly; GLCN; NH3; hexanesulfonate; Fe2+; Maltose; Glycerol; Gly-Met; Phosphate; L-Methionine; Choline sulfate; Zn2+; Choline; ala-L-asp-L; Sucrose; Melibiose; ethanesulfonate; Dulcose; Taurine; Gly-Phe; D-Serine; L-Serine; Xylose; D-Methionine; N-Acetyl-D-glucosamine; Butyro-betaine; Gly-Cys; Ursin; LACT; XAN; Gly-Gln; Riboflavin; Amylotriose; Sorbitol; D-Alanine; Mg; D-Mannose; Thyminose; Isethionate; butanesulfonate; L-Lysine; BET; Gly-Tyr; fe3; Na+; Mn2+; Co2+; ARSENOBETAINE; L-Methionine S-oxide; Hg2+; Ala-Leu; L-Cysteate; gly-asp-L; D-Glucose; MOPS; TRHL; D-Ribose; crotonobetaine; Sulfoacetate; gly-pro-L; Maltohexaose; Gly-Leu; O2; gly-glu-L; methanesulfonate; Ala-Gln; Uracil; L-Glutamine; met-L-ala-L; gly-asn-L; K+; Ala-His; Thiamin; CELB; L-Inositol; CO2; Menaquinone 7; Heme; Folate; Spermidine; L-Valine; PAN; Ca2+; L-Arginine; Nicotinamide ribonucleotide; Sulfate; ocdca; L-Isoleucine; Cl-; L-Tryptophan.
Boundary reactions, cytosol, both ways: Biomass.